Transport reactions in Homo sapiens (part 12 of 20)
Subsystem of blankName (saracardoso/Metabolic_Models), a genome-scale metabolic model of Homo sapiens. It holds 4034 reactions and 586 genes.

2127. MAR04915
   CoA [cytosol] ⇌ CoA [peroxisome]
   Evidence: PMID 14598172

2128. MAR04924
   CO2 [cytosol] ⇌ CO2 [peroxisome]
   Evidence: PMID 3888072, 911815

2129. MAR04945
   formyl-CoA [cytosol] ⇌ formyl-CoA [peroxisome]
   Evidence: PMID 11300510, 16171773, 18288723, 3768436, 911815

2130. MAR05344
   H+ [cytosol] + Pi [cytosol] → H+ [peroxisome] + Pi [peroxisome]
   Evidence: PMID 8691743 Closed in the default model.

2131. MAR05346
   PPi [cytosol] ⇌ PPi [peroxisome]
   Evidence: PMID 3031070, 6253473

2132. MAR05362
   propanoyl-CoA [cytosol] → propanoyl-CoA [peroxisome] Closed in the default model.

2133. MAR05453
   Na+ [cytosol] → Na+ [peroxisome] Closed in the default model.

2134. MAR07590
   acylglycerone-phosphate [cytosol] ⇌ acylglycerone-phosphate [peroxisome]

2135. MAR07596
   alkyl-glycerone-3-phosphate [cytosol] ⇌ alkyl-glycerone-3-phosphate [peroxisome]

2136. MAR07707
   glyoxalate [cytosol] → glyoxalate [peroxisome] Closed in the default model.

2137. MAR07771
   NAD+ [peroxisome] → NAD+ [cytosol] Closed in the default model.

2138. MAR07775
   NADH [cytosol] → NADH [peroxisome] Closed in the default model.

2139. MAR07777
   NADP+ [peroxisome] → NADP+ [cytosol]

2140. MAR07779
   NADPH [cytosol] → NADPH [peroxisome]

2141. MAR07782
   ADP [cytosol] → ADP [peroxisome] Closed in the default model.

2142. MAR07783
   AMP [cytosol] → AMP [peroxisome] Closed in the default model.

2143. MAR07785
   ATP [cytosol] → ATP [peroxisome] Closed in the default model.

2144. MAR07788
   FADH2 [cytosol] → FADH2 [peroxisome] Closed in the default model.

2145. MAR07790
   FAD [cytosol] → FAD [peroxisome] Closed in the default model.

2146. MAR08020
   1-piperideine-6-carboxylate [cytosol] → 1-piperideine-6-carboxylate [peroxisome] Closed in the default model.

2147. MAR08359
   acetaldehyde [cytosol] ⇌ acetaldehyde [peroxisome]

2148. MAR08414
   O2- [cytosol] ⇌ O2- [peroxisome]

2149. MAR08754
   hypoxanthine [cytosol] → hypoxanthine [peroxisome] Closed in the default model.

2150. MAR08756
   ethanol [cytosol] ⇌ ethanol [peroxisome]

2151. MAR08860
   urate [peroxisome] → urate [cytosol] Closed in the default model.

2152. MAR08926
   NH3 [cytosol] ⇌ NH3 [peroxisome]

2153. MAR09181
   D-arginine [cytosol] ⇌ D-arginine [peroxisome]

2154. MAR09680
   OAA [peroxisome] ⇌ OAA [cytosol]

2155. Transport of Oxaloacetate, Proton Symport
   H+ [cytosol] + OAA [cytosol] → H+ [extracellular] + OAA [extracellular]
   Evidence: PMID 10722937 Closed in the default model.

2156. MAR01090
   acetyl-CoA [cytosol] ⇌ acetyl-CoA [nucleus]

2157. MAR01095
   H+ [cytosol] → H+ [nucleus] Closed in the default model.

2158. MAR04274
   deamido-NAD [cytosol] ⇌ deamido-NAD [nucleus]

2159. MAR04277
   NH3 [cytosol] ⇌ NH3 [nucleus]

2160. MAR04535
   CMP-N-acetylneuraminate [cytosol] ⇌ CMP-N-acetylneuraminate [nucleus]
   Genes: SLC35A1

2161. MAR04893
   H2O [cytosol] ⇌ H2O [nucleus]

2162. MAR04904
   O2 [cytosol] ⇌ O2 [nucleus]

2163. MAR04916
   CoA [cytosol] ⇌ CoA [nucleus]
   Evidence: PMID 14598172

2164. MAR05422
   PPi [cytosol] ⇌ PPi [nucleus]

2165. MAR05423
   CTP [cytosol] ⇌ CTP [nucleus]

2166. MAR06617
   thioredoxin [cytosol] ⇌ thioredoxin [nucleus]

2167. MAR06619
   oxidized thioredoxin [cytosol] ⇌ oxidized thioredoxin [nucleus]

2168. MAR07653
   5-pp-inspP5 [cytosol] → 5-pp-inspP5 [nucleus] Closed in the default model.

2169. MAR07664
   biocytin [cytosol] → biocytin [nucleus] Closed in the default model.

2170. MAR07712
   AMP [cytosol] ⇌ AMP [nucleus]

2171. MAR07763
   H2O2 [cytosol] ⇌ H2O2 [nucleus]

2172. MAR07764
   Pi [cytosol] ⇌ Pi [nucleus]

2173. MAR07765
   SAM [cytosol] ⇌ SAM [nucleus]

2174. MAR07767
   SAH [cytosol] ⇌ SAH [nucleus]

2175. MAR07773
   NAD+ [cytosol] ⇌ NAD+ [nucleus]

2176. MAR07786
   ATP [cytosol] ⇌ ATP [nucleus]

2177. MAR07792
   GTP [cytosol] ⇌ GTP [nucleus]

2178. MAR07795
   ITP [cytosol] → ITP [nucleus] Closed in the default model.

2179. MAR07796
   UTP [cytosol] ⇌ UTP [nucleus]
   Genes: (NUP160 and NUP133 and NUP37 and NUP98 and NUP107 and NUP43 and NUP85) or NUP50 or NUP188 or NUP93 or NUP88 or NUP155 or NUP153 or NUP214 or NUP210 or NUP42 or NUP54 or NUP58 or NUP210L or RANBP2 or NUP205 or NUP35 or NUP62CL or NUP62 or LENG9

2180. MAR07855
   dITP [cytosol] → dITP [nucleus] Closed in the default model.

2181. MAR07857
   dTTP [cytosol] → dTTP [nucleus] Closed in the default model.

2182. MAR07860
   dCTP [cytosol] ⇌ dCTP [nucleus]

2183. MAR07877
   dIDP [cytosol] → dIDP [nucleus] Closed in the default model.

2184. MAR08024
   [protein]-L-lysine [cytosol] → [protein]-L-lysine [nucleus] Closed in the default model.

2185. MAR08028
   [protein]-N6,N6,N6-trimethyl-L-lysine [nucleus] → [protein]-N6,N6,N6-trimethyl-L-lysine [endoplasmic reticulum]

2186. MAR08082
   cGMP [cytosol] → cGMP [nucleus] Closed in the default model.

2187. MAR08412
   O2- [cytosol] ⇌ O2- [nucleus]

2188. MAR08639
   DNA [cytosol] ⇌ DNA [nucleus]
   Genes: NUP160 and TPR and NDC1 and NUP133 and NUP37 and SEH1L and NUP50 and AAAS and NUP188 and RAE1 and NUP93 and NUP88 and NUP98 and NUP107 and NUP155 and GLE1 and NUP43 and NUP153 and NUP85 and NUP214 and NUP210 and NUP42 and NUP54 and NUP58 and RANBP2 and AHCTF1 and NUP205 and SEC13 and DDX19B and NUP35 and POM121 and NUP62

2189. MAR08789
   nicotinamide D-ribonucleotide [cytosol] ⇌ nicotinamide D-ribonucleotide [nucleus]

2190. MAR08837
   phosphatidylinositol-4,5-bisphosphate [cytosol] ⇌ phosphatidylinositol-4,5-bisphosphate [nucleus]

2191. MAR08838
   1-phosphatidyl-1D-myo-inositol-4-phosphate [cytosol] → 1-phosphatidyl-1D-myo-inositol-4-phosphate [nucleus] Closed in the default model.

2192. MAR08839
   1D-myo-inositol-1,3,4,5,6-pentakisphosphate [cytosol] ⇌ 1D-myo-inositol-1,3,4,5,6-pentakisphosphate [nucleus]

2193. MAR08840
   1D-myo-inositol-1,3,4,6-tetrakisphosphate [cytosol] ⇌ 1D-myo-inositol-1,3,4,6-tetrakisphosphate [nucleus]

2194. MAR08841
   1D-myo-inositol-1,4-bisphosphate [cytosol] → 1D-myo-inositol-1,4-bisphosphate [nucleus] Closed in the default model.

2195. MAR08842
   inositol-1-phosphate [cytosol] → inositol-1-phosphate [nucleus] Closed in the default model.

2196. MAR08843
   myo-inositol-hexakisphosphate [cytosol] → myo-inositol-hexakisphosphate [nucleus] Closed in the default model.

2197. MAR08844
   1D-myo-inositol-bisdiphosphate-tetrakisphosphate [cytosol] → 1D-myo-inositol-bisdiphosphate-tetrakisphosphate [nucleus] Closed in the default model.

2198. MAR08845
   triphosphate [cytosol] ⇌ triphosphate [nucleus]

2199. MAR08909
   IDP [cytosol] → IDP [nucleus] Closed in the default model.

2200. MAR09673
   tetrahydrobiopterin [nucleus] ⇌ tetrahydrobiopterin [cytosol]

2201. Transport of 5,6,7,8-Tetrahydrobiopterin
   tetrahydrobiopterin [cytosol] ⇌ tetrahydrobiopterin [extracellular]
   Evidence: PMID 24870542

2202. MAR09674
   1,2-diacylglycerol-LD-TAG pool [nucleus] → 1,2-diacylglycerol-LD-TAG pool [cytosol]

2203. Diacylglycerol Transport, EC 2.7.1.107
   1,2-diacylglycerol-LD-TAG pool [extracellular] ⇌ 1,2-diacylglycerol-LD-TAG pool [cytosol]

2204. MAR00791
   D-galactosyl-N-acylsphingosine [cytosol] ⇌ D-galactosyl-N-acylsphingosine [lysosome]

2205. MAR00796
   SM pool [cytosol] ⇌ SM pool [lysosome]

2206. MAR05249
   SM pool [lysosome] → SM pool [endoplasmic reticulum]

2207. MAR00798
   sphingosine [cytosol] ⇌ sphingosine [lysosome]

2208. MAR00802
   globotriaosylceramide [cytosol] ⇌ globotriaosylceramide [lysosome]

2209. MAR00831
   GM1 [cytosol] → GM1 [lysosome] Closed in the default model.

2210. MAR00913
   psychosine [cytosol] ⇌ psychosine [lysosome]

2211. MAR00929
   PAPS [cytosol] → PAPS [lysosome] Closed in the default model.

2212. MAR02087
   4-hydroxy-17beta-estradiol [cytosol] ⇌ 4-hydroxy-17beta-estradiol [lysosome]

2213. MAR02090
   17beta-estradiol-3,4-semiquinone [cytosol] ⇌ 17beta-estradiol-3,4-semiquinone [lysosome]

2214. MAR02101
   17beta-estradiol-2,3-semiquinone [cytosol] ⇌ 17beta-estradiol-2,3-semiquinone [lysosome]

2215. MAR03987
   chitobiose [extracellular] → chitobiose [lysosome]
   Evidence: PMID 17267599

2216. MAR04887
   H2O [cytosol] → H2O [lysosome]
   Evidence: PMID 3888072, 4684694

2217. MAR04907
   ADP [lysosome] + ATP [cytosol] → ADP [cytosol] + ATP [lysosome]
   Genes: NME1-NME2 or NME3 or NME4 or NME5 or NME7 or AK9 or NME6 or NME1 or NME2
   Evidence: PMID 1459, 18406340, 8132483, 14598172

2218. MAR04962
   N-acetylglucosamine [lysosome] → N-acetylglucosamine [cytosol]
   Evidence: PMID 3988731, 6706970, 7050120

2219. MAR04960
   N-acetylglucosamine [cytosol] → N-acetylglucosamine [endoplasmic reticulum]
   Evidence: PMID 3988731, 6706970, 7050120 Closed in the default model.

2220. MAR05047
   Pi [lysosome] → Pi [cytosol]
   Genes: SLC25A19
   Evidence: PMID 8691743

2221. MAR05048
   arginine [lysosome] → arginine [cytosol]
   Genes: SLC36A1
   Evidence: PMID 17466261, 7718542, 10049700, 10072483, 10391915, 10574970, 11004451, 11311135, 11389679, 11557028, 11564694, 11742812, 11827462, 12117417, 12824232, 14574404, 14770310, 7690540, 9751058, 9759917, 12883891, 16288981, 1904693, 4424190, 6432599, 9868191, 15465786, 16082501

2222. MAR05049
   asparagine [lysosome] → asparagine [cytosol]
   Genes: SLC36A1
   Evidence: PMID 11452978

2223. MAR05050
   aspartate [lysosome] → aspartate [cytosol]
   Genes: SLC36A1

2224. MAR05051
   cysteine [lysosome] → cysteine [cytosol]
   Genes: SLC36A1
   Evidence: PMID 911815

2225. MAR05052
   glutamine [lysosome] → glutamine [cytosol]
   Genes: SLC36A1
   Evidence: PMID 11311135, 11742806, 15280038, 16785209, 9829974

2226. MAR05053
   glycine [lysosome] → glycine [cytosol]
   Genes: SLC36A1
   Evidence: PMID 16171773, 911815

2227. MAR05054
   histidine [lysosome] → histidine [cytosol]
   Genes: SLC36A1
   Evidence: PMID 14770310, 11004451, 15465786, 16082501, 17466261, 7718542, 10049700, 10072483, 10391915, 10574970, 11311135, 11389679, 11557028, 11564694, 11742812, 11827462, 12117417, 12824232, 14574404, 7690540, 9751058, 9759917, 12883891, 16288981, 1904693, 4424190, 6432599, 9868191

2228. MAR05055
   leucine [lysosome] → leucine [cytosol]
   Genes: SLC36A1
   Evidence: PMID 911815, 12930836, 16288981

2229. MAR05056
   lysine [lysosome] → lysine [cytosol]
   Genes: SLC36A1
   Evidence: PMID 17466261, 7718542, 10049700, 10072483, 10391915, 10574970, 11004451, 11311135, 11389679, 11557028, 11564694, 11742812, 11827462, 12117417, 12824232, 14574404, 14770310, 7690540, 9751058, 9759917, 12883891, 16288981, 1904693, 4424190, 6432599, 9868191, 15465786, 16082501

2230. MAR05057
   methionine [lysosome] → methionine [cytosol]
   Genes: SLC36A1
   Evidence: PMID 12930836, 16288981, 911815, 10049700, 10574970, 11389679, 11557028, 11564694, 12824232, 14574404

2231. MAR05058
   phenylalanine [lysosome] → phenylalanine [cytosol]
   Genes: SLC36A1
   Evidence: PMID 10049700, 10574970, 11389679, 11557028, 11564694, 12824232, 14574404

2232. MAR05059
   proline [lysosome] → proline [cytosol]
   Genes: SLC36A1
   Evidence: PMID 11004451, 911815

2233. MAR05060
   serine [lysosome] → serine [cytosol]
   Genes: SLC36A1
   Evidence: PMID 11004451, 911815

2234. MAR05061
   tryptophan [lysosome] → tryptophan [cytosol]
   Genes: SLC36A1

2235. MAR05062
   tyrosine [lysosome] → tyrosine [cytosol]
   Genes: OCA2 or SLC36A1
   Evidence: PMID 12930836, 16288981, 911815, 10049700, 10574970, 11389679, 11557028, 11564694, 12824232, 14574404

2236. MAR05063
   valine [lysosome] → valine [cytosol]
   Genes: SLC36A1

2237. MAR05064
   alanine [lysosome] → alanine [cytosol]
   Genes: SLC36A1
   Evidence: PMID 4684694, 911815

2238. MAR05065
   isoleucine [lysosome] → isoleucine [cytosol]
   Genes: SLC36A1
   Evidence: PMID 11004451, 11078698, 11311135, 11742806, 16785209, 911815

2239. MAR05066
   threonine [lysosome] → threonine [cytosol]
   Genes: SLC36A1
   Evidence: PMID 911815

2240. MAR05067
   glutamate [lysosome] → glutamate [cytosol]
   Genes: SLC36A1

2241. MAR05226
   GM2A [cytosol] → GM2A [lysosome] Closed in the default model.

2242. MAR05228
   apocytochrome-C [cytosol] → apocytochrome-C [lysosome] Closed in the default model.

2243. MAR05230
   LPL [cytosol] → LPL [lysosome] Closed in the default model.

2244. MAR07199
   [protein]-L-serine [cytosol] → [protein]-L-serine [lysosome] Closed in the default model.

2245. MAR07198
   [protein]-L-serine [lysosome] ⇌ [protein]-L-serine [endoplasmic reticulum]

2246. MAR07432
   [protein]-L-serine [Golgi apparatus] ⇌ [protein]-L-serine [lysosome]

2247. MAR07252
   D-xylose [lysosome] → D-xylose [cytosol]

2248. MAR08867
   D-xylose [cytosol] ⇌ D-xylose [extracellular]
   Genes: SLC2A3

2249. MAR07283
   [protein]-L-asparagine [cytosol] ⇌ [protein]-L-asparagine [lysosome]

2250. MAR07284
   [protein]-L-asparagine [lysosome] ⇌ [protein]-L-asparagine [endoplasmic reticulum]

2251. MAR07430
   mannose [lysosome] → mannose [cytosol]

2252. MAR04973
   mannose [cytosol] ⇌ mannose [extracellular]
   Genes: SLC2A3 or SLC2A1 or SLC2A2
   Evidence: PMID 12750891

2253. MAR04975
   mannose [extracellular] + Na+ [extracellular] → mannose [cytosol] + Na+ [cytosol]
   Genes: SLC5A9 Closed in the default model.

2254. MAR07470
   UDP-N-acetyl-D-galactosamine [cytosol] ⇌ UDP-N-acetyl-D-galactosamine [lysosome]

2255. MAR07711
   AMP [cytosol] → AMP [lysosome] Closed in the default model.

2256. MAR07720
   CMP [cytosol] → CMP [lysosome] Closed in the default model.

2257. MAR07724
   dTMP [cytosol] → dTMP [lysosome] Closed in the default model.

2258. MAR07730
   CoA [cytosol] ⇌ CoA [lysosome]

2259. MAR07732
   dephospho-CoA [cytosol] ⇌ dephospho-CoA [lysosome]

2260. MAR07762
   H2O2 [cytosol] → H2O2 [lysosome] Closed in the default model.

2261. MAR07799
   ATP [cytosol] + 3 H+ [cytosol] + H2O [cytosol] → ADP [cytosol] + 4 H+ [lysosome] + Pi [cytosol]
   Genes: ATP6V0A1 or ATP6V1H or ATP6AP1 or ATP6V0A4 or TCIRG1 or ATP6V0B or ATP6V0D2 or ATP6V0D1 or ATP6V0A2 or ATP6V0C Closed in the default model.

2262. MAR07907
   de-Fuc form of PA6 [extracellular] → de-Fuc form of PA6 [lysosome] Closed in the default model.

2263. MAR07927
   10-formyl-THF [cytosol] ⇌ 10-formyl-THF [lysosome]

2264. MAR08118
   pentaglutamyl-folate(DHF) [cytosol] → pentaglutamyl-folate(DHF) [lysosome] Closed in the default model.

2265. MAR08131
   dihydrofolate [cytosol] ⇌ dihydrofolate [lysosome]

2266. MAR08196
   beta-GalNAc-globoside [cytosol] → beta-GalNAc-globoside [lysosome] Closed in the default model.

2267. MAR08200
   alpha-GalNAc-globoside [cytosol] → alpha-GalNAc-globoside [lysosome] Closed in the default model.

2268. MAR08203
   globoside [cytosol] ⇌ globoside [lysosome]

2269. MAR08208
   sulfatide galactocerebroside [cytosol] ⇌ sulfatide galactocerebroside [lysosome]

2270. MAR08216
   digalactosylceramide [cytosol] ⇌ digalactosylceramide [lysosome]

2271. MAR08370
   N-acetylgalactosamine [lysosome] → N-acetylgalactosamine [cytosol]

2272. MAR08193
   N-acetylgalactosamine [cytosol] → N-acetylgalactosamine [Golgi apparatus] Closed in the default model.

2273. N-Acetylgalactosamine Export
   N-acetylgalactosamine [cytosol] → N-acetylgalactosamine [extracellular]
   Evidence: PMID 25901891

2274. MAR08588
   maltose [cytosol] ⇌ maltose [lysosome]

2275. MAR08590
   maltotriose [cytosol] ⇌ maltotriose [lysosome]

2276. MAR08753
   methanol [cytosol] → methanol [lysosome] Closed in the default model.

2277. MAR08765
   galactose [lysosome] → galactose [cytosol]

2278. MAR04858
   galactose [cytosol] → galactose [extracellular]
   Genes: SLC2A3 or SLC2A1 or SLC2A8 or SLC2A2 or SLC2A10
   Evidence: PMID 11780753, 11882499, 12750891, 16669350, 1701966, 3399500 Closed in the default model.

2279. MAR08876
   galactose [extracellular] + Na+ [extracellular] → galactose [cytosol] + Na+ [cytosol]
   Genes: SLC5A9 Closed in the default model.

2280. D-Galactose Transport via Proton Symport, EC 2.4.1.92
   galactose [extracellular] + 2 H+ [extracellular] ⇌ galactose [cytosol] + 2 H+ [cytosol]
   Genes: SLC5A1
   Evidence: PMID 11024018, 11034615, 12748858, 2490366, 8063771

2281. MAR08877
   galactose [extracellular] + 2 Na+ [extracellular] → galactose [cytosol] + 2 Na+ [cytosol]
   Genes: SLC5A1

2282. Transport of D-Galactose from Extracellular Space to Cytosol of Mucosal Cells in Small Intestine
   ATP [cytosol] + galactose [extracellular] + H2O [cytosol] + 2 Na+ [extracellular] → ADP [cytosol] + galactose [cytosol] + H+ [cytosol] + 2 Na+ [cytosol] + Pi [cytosol]
   Genes: SLC5A1
   Evidence: PMID 20522896, 14642859

2283. MAR08858
   UDP [cytosol] ⇌ UDP [lysosome]

2284. MAR08875
   6-deoxy-L-galactose [lysosome] → 6-deoxy-L-galactose [cytosol]

2285. MAR08885
   glucose [lysosome] → glucose [cytosol]

2286. MAR05029
   glucose [cytosol] → glucose [extracellular]
   Genes: SLC2A3 or SLC2A9 or SLC2A1 or SLC2A11 or SLC2A8 or SLC5A2 or SLC2A5 or SLC2A12 or SLC2A6 or SLC2A2 or SLC2A14 or SLC2A4 or SLC2A7 or SLC2A10
   Evidence: PMID 11780753, 11780754, 11882499, 16314530, 16669350, 9770484 Closed in the default model.

2287. MAR05450
   glucose [extracellular] + Na+ [extracellular] → glucose [cytosol] + Na+ [cytosol]
   Genes: SLC5A9 or SLC5A2 or SLC5A12 or SLC5A10 or SLC5A11
   Evidence: PMID 12748858 Closed in the default model.

2288. MAR07675
   glucose [cytosol] ⇌ glucose [Golgi apparatus]
   Genes: SLC2A1

2289. MAR05027
   glucose [cytosol] ⇌ glucose [endoplasmic reticulum]
   Genes: SLC2A1
   Evidence: PMID 11780753, 11780754, 11882499, 16314530, 16669350, 9770484

2290. Glucose Transport via Membrane Vesicle, EC 3.2.1.31
   glucose [endoplasmic reticulum] → glucose [extracellular]
   Evidence: PMID 11882499 Closed in the default model.

2291. MAR08884
   glucose [extracellular] + 2 Na+ [extracellular] → glucose [cytosol] + 2 Na+ [cytosol]
   Genes: SLC5A1

2292. Transport of D-Glucose  via Proton Symport, EC 3.2.1.50
   glucose [extracellular] + 2 H+ [extracellular] ⇌ glucose [cytosol] + 2 H+ [cytosol]
   Genes: SLC5A1
   Evidence: PMID 11024018, 11034615, 12748858, 2490366, 8063771

2293. Transport of D-Glucose from Extracellular Space to Cytosol of Mucosal Cells in Small Intestine
   ATP [cytosol] + glucose [extracellular] + H2O [cytosol] + 2 Na+ [extracellular] → ADP [cytosol] + glucose [cytosol] + H+ [cytosol] + 2 Na+ [cytosol] + Pi [cytosol]
   Genes: SLC5A1
   Evidence: PMID 20522896, 14642859

2294. MAR08908
   H+ [cytosol] + L-iduronic acid [cytosol] ⇌ H+ [lysosome] + L-iduronic acid [lysosome]
   Genes: SLC17A5

2295. MAR09672
   fatty acid pool [lysosome] → fatty acid pool [cytosol]

2296. MAR08720
   fatty acid pool [cytosol] → fatty acid pool [extracellular] Closed in the default model.

2297. fatty acid pool transport (Cytosol to Peroxisome)
   fatty acid pool [cytosol] ⇌ fatty acid pool [peroxisome]

2298. MAR00612
   CDP-diacylglycerol-LD-PI pool [lysosome] → CDP-diacylglycerol-LD-PI pool [endoplasmic reticulum]

2299. MAR04961
   N-acetylglucosamine [lysosome] → N-acetylglucosamine [endoplasmic reticulum]
   Evidence: PMID 3988731, 6706970, 7050120 Closed in the default model.

2300. MAR05250
   PI pool [lysosome] → PI pool [endoplasmic reticulum]

2301. MAR00467
   PI pool [cytosol] ⇌ PI pool [endoplasmic reticulum]

2302. MAR05251
   PC-LD pool [lysosome] → PC-LD pool [endoplasmic reticulum]

2303. MAR00461
   PC-LD pool [cytosol] ⇌ PC-LD pool [endoplasmic reticulum]
   Genes: PCTP

2304. MAR05252
   PE-LD pool [lysosome] → PE-LD pool [endoplasmic reticulum]

2305. Transport of Lysophosphatidylethanolamine
   2 PE-LD pool [cytosol] ⇌ 2 PE-LD pool [endoplasmic reticulum]
   Genes: FABP1
   Evidence: PMID 9555061, 18511927, 9054409, 9082452, 19019918

2306. MAR05253
   PS-LD pool [lysosome] → PS-LD pool [endoplasmic reticulum]

2307. MAR00466
   PS-LD pool [cytosol] ⇌ PS-LD pool [endoplasmic reticulum]

2308. MAR05255
   2-lysolecithin pool [lysosome] → 2-lysolecithin pool [endoplasmic reticulum]

2309. MAR00462
   2-lysolecithin pool [cytosol] ⇌ 2-lysolecithin pool [endoplasmic reticulum]

2310. MAR09738
   (10Z)-heptadecenoic acid [lysosome] → (10Z)-heptadecenoic acid [cytosol]

2311. MAR09739
   (11Z,14Z)-eicosadienoic acid [lysosome] → (11Z,14Z)-eicosadienoic acid [cytosol]

2312. MAR09740
   (11Z,14Z,17Z)-eicosatrienoic acid [lysosome] → (11Z,14Z,17Z)-eicosatrienoic acid [cytosol]

2313. MAR09741
   (13Z)-eicosenoic acid [lysosome] → (13Z)-eicosenoic acid [cytosol]

2314. MAR09742
   (13Z)-octadecenoic acid [lysosome] → (13Z)-octadecenoic acid [cytosol]

2315. MAR09743
   (13Z,16Z)-docosadienoic acid [lysosome] → (13Z,16Z)-docosadienoic acid [cytosol]

2316. MAR09744
   (4Z,7Z,10Z,13Z,16Z)-DPA [lysosome] → (4Z,7Z,10Z,13Z,16Z)-DPA [cytosol]

2317. MAR09745
   (6Z,9Z)-octadecadienoic acid [lysosome] → (6Z,9Z)-octadecadienoic acid [cytosol]

2318. MAR09746
   (6Z,9Z,12Z,15Z,18Z)-TPA [lysosome] → (6Z,9Z,12Z,15Z,18Z)-TPA [cytosol]

2319. MAR09747
   (6Z,9Z,12Z,15Z,18Z,21Z)-THA [lysosome] → (6Z,9Z,12Z,15Z,18Z,21Z)-THA [cytosol]

2320. MAR09748
   (7Z)-octadecenoic acid [lysosome] → (7Z)-octadecenoic acid [cytosol]

2321. MAR09749
   (7Z)-tetradecenoic acid [lysosome] → (7Z)-tetradecenoic acid [cytosol]

2322. MAR09750
   (9E)-tetradecenoic acid [lysosome] → (9E)-tetradecenoic acid [cytosol]

2323. MAR09751
   (9Z,12Z,15Z,18Z)-TTA [lysosome] → (9Z,12Z,15Z,18Z)-TTA [cytosol]

2324. MAR09752
   (9Z,12Z,15Z,18Z,21Z)-TPA [lysosome] → (9Z,12Z,15Z,18Z,21Z)-TPA [cytosol]

2325. MAR09753
   10,13,16,19-docosatetraenoic acid [lysosome] → 10,13,16,19-docosatetraenoic acid [cytosol]

2326. MAR09754
   10,13,16-docosatriynoic acid [lysosome] → 10,13,16-docosatriynoic acid [cytosol]

2327. MAR09755
   12,15,18,21-tetracosatetraenoic acid [lysosome] → 12,15,18,21-tetracosatetraenoic acid [cytosol]

2328. MAR09756
   13,16,19-docosatrienoic acid [lysosome] → 13,16,19-docosatrienoic acid [cytosol]

2329. MAR09757
   7-palmitoleic acid [lysosome] → 7-palmitoleic acid [cytosol]

2330. MAR09758
   8,11-eicosadienoic acid [lysosome] → 8,11-eicosadienoic acid [cytosol]

2331. MAR09759
   9-eicosenoic acid [lysosome] → 9-eicosenoic acid [cytosol]

2332. MAR09760
   9-heptadecylenic acid [lysosome] → 9-heptadecylenic acid [cytosol]

2333. MAR09761
   adrenic acid [lysosome] → adrenic acid [cytosol]

2334. MAR09762
   arachidonate [lysosome] → arachidonate [cytosol]

2335. MAR09763
   behenic acid [lysosome] → behenic acid [cytosol]

2336. MAR09764
   cerotic acid [lysosome] → cerotic acid [cytosol]

2337. MAR09765
   cis-cetoleic acid [lysosome] → cis-cetoleic acid [cytosol]

2338. MAR09766
   cis-erucic acid [lysosome] → cis-erucic acid [cytosol]

2339. MAR09767
   cis-gondoic acid [lysosome] → cis-gondoic acid [cytosol]

2340. MAR09768
   cis-vaccenic acid [lysosome] → cis-vaccenic acid [cytosol]

2341. MAR09769
   DHA [lysosome] → DHA [cytosol]

2342. MAR09770
   dihomo-gamma-linolenate [lysosome] → dihomo-gamma-linolenate [cytosol]

2343. MAR09771
   DPA [lysosome] → DPA [cytosol]

2344. MAR09772
   eicosanoate [lysosome] → eicosanoate [cytosol]

2345. MAR09773
   elaidate [lysosome] → elaidate [cytosol]

2346. MAR09774
   EPA [lysosome] → EPA [cytosol]

2347. MAR09775
   gamma-linolenate [lysosome] → gamma-linolenate [cytosol]

2348. MAR09776
   henicosanoic acid [lysosome] → henicosanoic acid [cytosol]

2349. MAR09777
   lauric acid [lysosome] → lauric acid [cytosol]

2350. MAR09778
   lignocerate [lysosome] → lignocerate [cytosol]

2351. MAR09779
   linoleate [lysosome] → linoleate [cytosol]

2352. MAR09780
   linolenate [lysosome] → linolenate [cytosol]

2353. MAR09781
   margaric acid [lysosome] → margaric acid [cytosol]

2354. MAR09782
   mead acid [lysosome] → mead acid [cytosol]

2355. MAR09783
   myristic acid [lysosome] → myristic acid [cytosol]

2356. MAR09784
   nervonic acid [lysosome] → nervonic acid [cytosol]

2357. MAR00339
   ATP [cytosol] + H2O [cytosol] + nervonic acid [cytosol] → ADP [cytosol] + H+ [cytosol] + nervonic acid [extracellular] + Pi [cytosol]
   Genes: ABCA1 Closed in the default model.

2358. MAR00336
   nervonic acid [extracellular] → nervonic acid [cytosol]
   Genes: SLC27A6 or FABP3 or SLC27A1 or CD36 or SLC27A3 or FABP2 or FABP1 or FABP7 or FABP5 or SLC27A4 or FABP6 or FABP4 or FABP12 or FABP9

2359. MAR08947, EC 6.2.1.-
   Na+ [extracellular] + nervonic acid [extracellular] → Na+ [cytosol] + nervonic acid [cytosol]
   Genes: SLC27A6 or SLC27A1 or SLC27A3 or SLC27A4 Closed in the default model.

2360. Transport of 15-Tetracosenoate, Diffusion
   ATP [cytosol] + H2O [cytosol] + nervonic acid [extracellular] → ADP [cytosol] + H+ [cytosol] + nervonic acid [cytosol] + Pi [cytosol]
   Genes: SLC27A5 or SLC27A6 or SLC27A1 or SLC27A2 or SLC27A3 or SLC27A4
   Evidence: PMID 16868315, 17901542, 16357361, 17495600 Closed in the default model.

2361. MAR09785
   nonadecylic acid [lysosome] → nonadecylic acid [cytosol]

2362. MAR00281
   ATP [cytosol] + H2O [cytosol] + nonadecylic acid [cytosol] → ADP [cytosol] + H+ [cytosol] + nonadecylic acid [extracellular] + Pi [cytosol]
   Genes: ABCA1 Closed in the default model.

2363. MAR00278
   nonadecylic acid [extracellular] → nonadecylic acid [cytosol]
   Genes: SLC27A6 or FABP3 or SLC27A1 or CD36 or SLC27A3 or FABP2 or FABP1 or FABP7 or FABP5 or SLC27A4 or FABP6 or FABP4 or FABP12 or FABP9

2364. MAR09786
   oleate [lysosome] → oleate [cytosol]

2365. MAR00265
   ATP [cytosol] + H2O [cytosol] + oleate [cytosol] → ADP [cytosol] + H+ [cytosol] + oleate [extracellular] + Pi [cytosol]
   Genes: ABCA1
   Evidence: PMID 16858612

2366. MAR00262
   oleate [extracellular] → oleate [cytosol]
   Genes: SLC27A6 or FABP3 or SLC27A1 or CD36 or SLC27A3 or FABP2 or FABP1 or FABP7 or FABP5 or SLC27A4 or FABP6 or FABP4 or FABP12 or FABP9
   Evidence: PMID 12883891, 12856180, 11023036, 1554704, 18021224, 4553030, 793184, 8725559, 8781017, 12739169 Closed in the default model.

2367. MAR08940, EC 6.2.1.-
   Na+ [extracellular] + oleate [extracellular] → Na+ [cytosol] + oleate [cytosol]
   Genes: SLC27A6 or SLC27A1 or SLC27A3 or SLC27A4 Closed in the default model.

2368. Uptake of Octadecenoate
   ATP [cytosol] + CoA [cytosol] + oleate [extracellular] → AMP [cytosol] + oleoyl-CoA [cytosol] + PPi [cytosol]
   Genes: SLC27A4
   Evidence: PMID 10518211, 20086080, 12856180, 26635907 Closed in the default model.

2369. Fatty Acid Intracellular Transport
   oleoyl-CoA [cytosol] ⇌ oleoyl-CoA [peroxisome]

2370. Postulated Transport Reaction, EC 2.3.1.86
   oleoyl-CoA [cytosol] → oleoyl-CoA [mitochondria] Closed in the default model.

2371. MAR09787
   omega-3-arachidonic acid [lysosome] → omega-3-arachidonic acid [cytosol]

2372. MAR00359
   ATP [cytosol] + H2O [cytosol] + omega-3-arachidonic acid [cytosol] → ADP [cytosol] + H+ [cytosol] + omega-3-arachidonic acid [extracellular] + Pi [cytosol]
   Genes: ABCA1 Closed in the default model.

2373. MAR00356
   omega-3-arachidonic acid [extracellular] → omega-3-arachidonic acid [cytosol]
   Genes: SLC27A6 or FABP3 or SLC27A1 or CD36 or SLC27A3 or FABP2 or FABP1 or FABP7 or FABP5 or SLC27A4 or FABP6 or FABP4 or FABP12 or FABP9

2374. MAR09788
   palmitate [lysosome] → palmitate [cytosol]

2375. MAR09789
   palmitolate [lysosome] → palmitolate [cytosol]

2376. MAR09790
   pentadecylic acid [lysosome] → pentadecylic acid [cytosol]

2377. MAR00215
   ATP [cytosol] + H2O [cytosol] + pentadecylic acid [cytosol] → ADP [cytosol] + H+ [cytosol] + pentadecylic acid [extracellular] + Pi [cytosol]
   Genes: ABCA1 Closed in the default model.

2378. MAR00212
   pentadecylic acid [extracellular] → pentadecylic acid [cytosol]
   Genes: SLC27A6 or FABP3 or SLC27A1 or CD36 or SLC27A3 or FABP2 or FABP1 or FABP7 or FABP5 or SLC27A4 or FABP6 or FABP4 or FABP12 or FABP9

2379. MAR09791
   physeteric acid [lysosome] → physeteric acid [cytosol]

2380. MAR00211
   ATP [cytosol] + H2O [cytosol] + physeteric acid [cytosol] → ADP [cytosol] + H+ [cytosol] + physeteric acid [extracellular] + Pi [cytosol]
   Genes: ABCA1

2381. MAR00208
   physeteric acid [extracellular] → physeteric acid [cytosol]
   Genes: SLC27A6 or FABP3 or SLC27A1 or CD36 or SLC27A3 or FABP2 or FABP1 or FABP7 or FABP5 or SLC27A4 or FABP6 or FABP4 or FABP12 or FABP9 Closed in the default model.

2382. MAR09792
   stearate [lysosome] → stearate [cytosol]

2383. MAR00253
   ATP [cytosol] + H2O [cytosol] + stearate [cytosol] → ADP [cytosol] + H+ [cytosol] + Pi [cytosol] + stearate [extracellular]
   Genes: ABCA1
   Evidence: PMID 16858612

2384. MAR00248
   stearate [extracellular] → stearate [cytosol]
   Genes: SLC27A6 or FABP3 or SLC27A1 or CD36 or SLC27A3 or FABP2 or FABP1 or FABP7 or FABP5 or SLC27A4 or FABP6 or FABP4 or FABP12 or FABP9
   Evidence: PMID 12883891, 12856180, 11023036, 1554704, 18021224, 4553030, 793184, 8725559, 8781017, 12739169 Closed in the default model.

2385. MAR08941, EC 6.2.1.-
   Na+ [extracellular] + stearate [extracellular] → Na+ [cytosol] + stearate [cytosol]
   Genes: SLC27A6 or SLC27A1 or SLC27A3 or SLC27A4 Closed in the default model.

2386. Uptake of Octadecanoate (N-C18:0)
   ATP [cytosol] + CoA [cytosol] + stearate [extracellular] → AMP [cytosol] + PPi [cytosol] + stearoyl-CoA [cytosol]
   Evidence: PMID 10518211, 20086080, 12856180, 26635907 Closed in the default model.

2387. Fatty Acid Intracellular Transport, EC 2.4.99.7
   stearoyl-CoA [cytosol] ⇌ stearoyl-CoA [peroxisome]

2388. Transport of Stearoyl Coenzyme A from Cytosol to Peroxisomes
   ATP [cytosol] + H2O [cytosol] + stearoyl-CoA [cytosol] → ADP [cytosol] + H+ [cytosol] + Pi [cytosol] + stearoyl-CoA [peroxisome]
   Genes: ABCD1

2389. MAR09793
   stearidonic acid [lysosome] → stearidonic acid [cytosol]
   Genes: SLC27A5

2390. MAR00355
   ATP [cytosol] + H2O [cytosol] + stearidonic acid [cytosol] → ADP [cytosol] + H+ [cytosol] + Pi [cytosol] + stearidonic acid [extracellular]
   Genes: ABCA1 Closed in the default model.

2391. MAR00352
   stearidonic acid [extracellular] → stearidonic acid [cytosol]
   Genes: SLC27A6 or FABP3 or SLC27A1 or CD36 or SLC27A3 or FABP2 or FABP1 or FABP7 or FABP5 or SLC27A4 or FABP6 or FABP4 or FABP12 or FABP9

2392. MAR09794
   tricosanoic acid [lysosome] → tricosanoic acid [cytosol]

2393. MAR00329
   ATP [cytosol] + H2O [cytosol] + tricosanoic acid [cytosol] → ADP [cytosol] + H+ [cytosol] + Pi [cytosol] + tricosanoic acid [extracellular]
   Genes: ABCA1

2394. MAR00326
   tricosanoic acid [extracellular] → tricosanoic acid [cytosol]
   Genes: SLC27A6 or FABP3 or SLC27A1 or CD36 or SLC27A3 or FABP2 or FABP1 or FABP7 or FABP5 or SLC27A4 or FABP6 or FABP4 or FABP12 or FABP9 Closed in the default model.

2395. MAR09795
   tridecylic acid [lysosome] → tridecylic acid [cytosol]

2396. MAR00194
   ATP [cytosol] + H2O [cytosol] + tridecylic acid [cytosol] → ADP [cytosol] + H+ [cytosol] + Pi [cytosol] + tridecylic acid [extracellular]
   Genes: ABCA1

2397. MAR00191
   tridecylic acid [extracellular] → tridecylic acid [cytosol]
   Genes: SLC27A6 or FABP3 or SLC27A1 or CD36 or SLC27A3 or FABP2 or FABP1 or FABP7 or FABP5 or SLC27A4 or FABP6 or FABP4 or FABP12 or FABP9 Closed in the default model.

2398. MAR09796
   ximenic acid [lysosome] → ximenic acid [cytosol]

2399. MAR00347
   ATP [cytosol] + H2O [cytosol] + ximenic acid [cytosol] → ADP [cytosol] + H+ [cytosol] + Pi [cytosol] + ximenic acid [extracellular]
   Genes: ABCA1 Closed in the default model.

2400. MAR00344
   ximenic acid [extracellular] → ximenic acid [cytosol]
   Genes: SLC27A6 or FABP3 or SLC27A1 or CD36 or SLC27A3 or FABP2 or FABP1 or FABP7 or FABP5 or SLC27A4 or FABP6 or FABP4 or FABP12 or FABP9

2401. MAR00731
   ceramide pool [cytosol] → ceramide pool [Golgi apparatus]
   Genes: CERT1

2402. MAR00732
   CoA [cytosol] ⇌ CoA [Golgi apparatus]

2403. MAR00918
   UDP-galactose [cytosol] + UMP [Golgi apparatus] ⇌ UDP-galactose [Golgi apparatus] + UMP [cytosol]
   Genes: SLC35A3 or SLC35D2 or SLC35B4 or SLC35D2-HSD17B3

2404. MAR07715
   UMP [cytosol] → UMP [lysosome] Closed in the default model.

2405. MAR07204
   UDP-glucuronate [cytosol] + UMP [Golgi apparatus] ⇌ UDP-glucuronate [Golgi apparatus] + UMP [cytosol]

2406. MAR07433
   UDP-N-acetyl-D-galactosamine [cytosol] + UMP [Golgi apparatus] ⇌ UDP-N-acetyl-D-galactosamine [Golgi apparatus] + UMP [cytosol]
   Genes: SLC35A2

2407. MAR07434
   UDP-N-acetylglucosamine [cytosol] + UMP [Golgi apparatus] ⇌ UDP-N-acetylglucosamine [Golgi apparatus] + UMP [cytosol]
   Genes: SLC35D2 or SLC35D2-HSD17B3

2408. MAR04879
   UDP-glucose [cytosol] + UMP [endoplasmic reticulum] ⇌ UDP-glucose [endoplasmic reticulum] + UMP [cytosol]
   Evidence: PMID 9759482

2409. MAR04880
   UDP-glucuronate [cytosol] + UMP [endoplasmic reticulum] ⇌ UDP-glucuronate [endoplasmic reticulum] + UMP [cytosol]
   Genes: SLC35D1
   Evidence: PMID 9759482

2410. MAR08859
   UMP [cytosol] → UMP [endoplasmic reticulum] Closed in the default model.

2411. MAR04881
   UDP-N-acetylglucosamine [cytosol] + UMP [endoplasmic reticulum] → UDP-N-acetylglucosamine [endoplasmic reticulum] + UMP [cytosol]
   Genes: SLC35D2 or SLC35D2-HSD17B3
   Evidence: PMID 12759756, 17466261, 9759482

2412. MAR06385
   UDP-galactose [cytosol] + UMP [endoplasmic reticulum] → UDP-galactose [endoplasmic reticulum] + UMP [cytosol]
   Genes: SLC35A2
   Evidence: PMID 12759756

2413. MAR04892
   H2O [cytosol] ⇌ H2O [Golgi apparatus]

2414. MAR04955
   disialyl-T antigen [Golgi apparatus] → disialyl-T antigen [cytosol] Closed in the default model.

2415. MAR07173
   disialyl-T antigen [cytosol] → disialyl-T antigen [extracellular] Closed in the default model.

2416. MAR07201
   Xyl-L-Ser-[protein] [endoplasmic reticulum] → Xyl-L-Ser-[protein] [Golgi apparatus]

2417. MAR07431
   [protein]-L-serine [cytosol] → [protein]-L-serine [Golgi apparatus] Closed in the default model.

2418. MAR07437
   sialyl-Tn antigen [Golgi apparatus] → sialyl-Tn antigen [cytosol] Closed in the default model.

2419. MAR07184
   sialyl-Tn antigen [cytosol] → sialyl-Tn antigen [extracellular] Closed in the default model.

2420. MAR07693
   CMP [Golgi apparatus] + CMP-N-acetylneuraminate [cytosol] ⇌ CMP [cytosol] + CMP-N-acetylneuraminate [Golgi apparatus]
   Genes: SLC35A1

2421. MAR07740
   PAPS [cytosol] ⇌ PAPS [Golgi apparatus]
   Genes: SLC35B2

2422. MAR07743
   GDP [cytosol] + H+ [cytosol] ⇌ GDP [Golgi apparatus] + H+ [Golgi apparatus]
   Genes: KPNA6 or XPO7 or XPO6

2423. MAR07793
   H+ [cytosol] → H+ [Golgi apparatus] Closed in the default model.

2424. MAR08084
   cGMP [cytosol] → cGMP [Golgi apparatus] Closed in the default model.

2425. MAR08086
   cAMP [cytosol] → cAMP [Golgi apparatus] Closed in the default model.

2426. MAR08153
   gal-glcnac-gal-globoside [cytosol] → gal-glcnac-gal-globoside [Golgi apparatus] Closed in the default model.

2427. MAR08157
   sialyl(1,3)-sialyl(2,6)-galactosylgloboside [cytosol] → sialyl(1,3)-sialyl(2,6)-galactosylgloboside [Golgi apparatus] Closed in the default model.

2428. MAR08160
   sialyl(2,3)-sialyl(2,6)-galactosylgloboside [cytosol] → sialyl(2,3)-sialyl(2,6)-galactosylgloboside [Golgi apparatus] Closed in the default model.

2429. MAR08163
   disialylgalactosylgloboside [cytosol] ⇌ disialylgalactosylgloboside [Golgi apparatus]

2430. MAR08195
   beta-GalNAc-globoside [cytosol] → beta-GalNAc-globoside [Golgi apparatus] Closed in the default model.

2431. MAR08199
   alpha-GalNAc-globoside [cytosol] → alpha-GalNAc-globoside [Golgi apparatus] Closed in the default model.

2432. MAR08205
   D-galactosyl-N-acylsphingosine [cytosol] → D-galactosyl-N-acylsphingosine [Golgi apparatus] Closed in the default model.

2433. MAR08207
   sulfatide galactocerebroside [cytosol] ⇌ sulfatide galactocerebroside [Golgi apparatus]

2434. MAR08213
   digalactosylceramidesulfate [cytosol] → digalactosylceramidesulfate [Golgi apparatus] Closed in the default model.

2435. MAR08215
   digalactosylceramide [cytosol] → digalactosylceramide [Golgi apparatus] Closed in the default model.

2436. MAR08222
   fucosyl-galactosylgloboside [cytosol] → fucosyl-galactosylgloboside [Golgi apparatus] Closed in the default model.

2437. MAR08230
   9-O-acetylated-GD3 [cytosol] ⇌ 9-O-acetylated-GD3 [Golgi apparatus]

2438. MAR08232
   9-O-acetylated-GT3 [cytosol] ⇌ 9-O-acetylated-GT3 [Golgi apparatus]

2439. MAR08241
   SM pool [cytosol] → SM pool [Golgi apparatus] Closed in the default model.

2440. Vesicle Transport of Sphingomyelin from Golgi to Extracellular
   SM pool [Golgi apparatus] → SM pool [extracellular] Closed in the default model.

2441. Endocytosis of Sphingomyelin
   ATP [lysosome] + H2O [lysosome] + SM pool [extracellular] → ADP [lysosome] + H+ [lysosome] + Pi [lysosome] + SM pool [lysosome]

2442. MAR08252
   galgalgalthcrm heparan sulfate [cytosol] → galgalgalthcrm heparan sulfate [Golgi apparatus] Closed in the default model.

2443. MAR08265
   fucacgalfucgalacglcgalgluside heparan sulfate [cytosol] ⇌ fucacgalfucgalacglcgalgluside heparan sulfate [Golgi apparatus]

2444. MAR08269
   fucgalfucgalacglcgalgluside heparan sulfate [cytosol] ⇌ fucgalfucgalacglcgalgluside heparan sulfate [Golgi apparatus]

2445. MAR08272
   glycolipid [cytosol] → glycolipid [Golgi apparatus] Closed in the default model.

2446. MAR08282
   galfuc12gal14acglcgalgluside heparan sulfate [cytosol] ⇌ galfuc12gal14acglcgalgluside heparan sulfate [Golgi apparatus]

2447. MAR08289
   type III A glycolipid [cytosol] ⇌ type III A glycolipid [Golgi apparatus]

2448. MAR08296
   type IIIAb [cytosol] ⇌ type IIIAb [Golgi apparatus]

2449. MAR08299
   galfucgalacglcgal14acglcgalgluside heparan sulfate [cytosol] → galfucgalacglcgal14acglcgalgluside heparan sulfate [Golgi apparatus] Closed in the default model.

2450. Blood Group Intracellular Transport, EC 3.2.1.23
   galfucgalacglcgal14acglcgalgluside heparan sulfate [Golgi apparatus] ⇌ G00083 [cytosol]

2451. MAR09646
   G00083 [cytosol] ⇌ G00083 [extracellular]

2452. MAR08303
   galgalfucfucgalacglcgalacglcgal14acglcgalgluside heparan sulfate [cytosol] ⇌ galgalfucfucgalacglcgalacglcgal14acglcgalgluside heparan sulfate [Golgi apparatus]